Fatty Acid Degradation in Klebsiella oxytoca CAV1374
Subsystem of EMBL GEMs Klebsiella oxytoca CAV1374, a genome-scale metabolic model of Klebsiella oxytoca CAV1374. It holds 3 reactions and 3 genes.
The model file names no subsystems; reactions are grouped by the subsystem or pathway that their identifiers have in BiGG, VMH, KEGG or MetaCyc, so a group may be only a fragment of its pathway.

reaction | equation | compartment | EC | gene rule | PMID
ACOAD1: Acyl-CoA dehydrogenase (butanoyl-CoA) | Crotonoyl-CoA + H+ + NADH → Butanoyl-CoA + NAD+ | cytosol | 1.3.99.2 | WP_047725015.1 | -
ACOAD2: Acyl-CoA dehydrogenase (hexanoyl-CoA) | H+ + Trans-Hex-2-enoyl-CoA + NADH → Hexanoyl-CoA (n-C6:0CoA) + NAD+ | cytosol | 1.3.1.44 | WP_014837468.1 or WP_047725015.1 | -
FACOAL140: Fatty acid  CoA ligase  tetradecanoate | ATP + CoA + Tetradecanoate (n-C14:0) → AMP + Diphosphate + Tetradecanoyl-CoA (n-C14:0CoA) | cytosol | - | WP_014226721.1 | -